# Biosynthesis of cofactors - Leuconostoc carnosum
KEGG pathway lcn01240
Organism: Leuconostoc carnosum (Prokaryotes > Bacteria > Bacilli > Leuconostoc)
The steps and any description are KEGG's general ones. This genome's genes are matched to them by orthology.
Class: Pathway map

[Pyrimidine ribonucleotide biosynthesis, UMP => UDP/UTP,CDP/CTP (module M00052, complete in this genome)]
Step 1: UMP <=> UDP. ATP + UMP <=> ADP + UDP (R00158, EC 2.7.4.22). Catalysed by uridylate kinase: pyrH (C270_03515).
Step 2: UDP <=> UTP. ATP + UDP <=> ADP + UTP (R00156, EC 2.7.4.6). Catalysed by nucleoside-diphosphate kinase: C270_02155.
Step 3: UTP => CTP. ATP + UTP + Ammonia <=> ADP + Orthophosphate + CTP (R00571, EC 6.3.4.2). Catalysed by CTP synthase: pyrG (C270_01975). Alternatively: ATP + UTP + L-Glutamine + H2O <=> ADP + Orthophosphate + CTP + L-Glutamate (R00573, EC 6.3.4.2). Catalysed by CTP synthase: pyrG.
Step 4: CTP <=> CDP. ATP + CDP <=> ADP + CTP (R00570, EC 2.7.4.6). Catalysed by nucleoside-diphosphate kinase: C270_02155.

[Coenzyme A biosynthesis, pantothenate => CoA (module M00120, complete in this genome)]
Step 1: Pantothenate => D-4'-Phosphopantothenate. ATP + Pantothenate <=> ADP + D-4'-Phosphopantothenate (R03018, EC 2.7.1.33). Catalysed by type I pantothenate kinase: C270_00660.
Step 2: D-4'-Phosphopantothenate => (R)-4'-Phosphopantothenoyl-L-cysteine. CTP + D-4'-Phosphopantothenate + L-Cysteine <=> CMP + Diphosphate + (R)-4'-Phosphopantothenoyl-L-cysteine (R04231, EC 6.3.2.5). Catalysed by phosphopantothenoylcysteine decarboxylase / phosphopantothenate---cysteine ligase: C270_03415.
Step 3: (R)-4'-Phosphopantothenoyl-L-cysteine => Pantetheine 4'-phosphate. (R)-4'-Phosphopantothenoyl-L-cysteine <=> Pantetheine 4'-phosphate + CO2 (R03269, EC 4.1.1.36). Catalysed by phosphopantothenoylcysteine decarboxylase / phosphopantothenate---cysteine ligase: C270_03415.
Step 4: Pantetheine 4'-phosphate => Dephospho-CoA. ATP + Pantetheine 4'-phosphate <=> Diphosphate + Dephospho-CoA (R03035, EC 2.7.7.3). Catalysed by pantetheine-phosphate adenylyltransferase: coaD (C270_05580).
Step 5: Dephospho-CoA => CoA. ATP + Dephospho-CoA <=> ADP + CoA (R00130, EC 2.7.1.24). Catalysed by dephospho-CoA kinase: coaE (C270_06335).

[Adenine ribonucleotide biosynthesis, IMP => ADP,ATP (module M00049, complete in this genome)]
Step 1: IMP => N6-(1,2-Dicarboxyethyl)-AMP. GTP + IMP + L-Aspartate <=> GDP + Orthophosphate + N6-(1,2-Dicarboxyethyl)-AMP (R01135, EC 6.3.4.4). Catalysed by adenylosuccinate synthase: C270_02305.
Step 2: N6-(1,2-Dicarboxyethyl)-AMP => AMP. N6-(1,2-Dicarboxyethyl)-AMP <=> Fumarate + AMP (R01083, EC 4.3.2.2). Catalysed by adenylosuccinate lyase: C270_04940.
Step 3: AMP => ADP. ATP + AMP <=> 2 ADP (R00127, EC 2.7.4.3). Catalysed by adenylate kinase: C270_00865.
Step 4: ADP => ATP. ATP + NDP <=> ADP + Nucleoside triphosphate (R00331, EC 2.7.4.6). Catalysed by nucleoside-diphosphate kinase: C270_02155.

[C1-unit interconversion, prokaryotes (module M00140, complete in this genome)]
Step 1: Tetrahydrofolate => 5,10-Methylenetetrahydrofolate. 5,10-Methylenetetrahydrofolate + Glycine + H2O <=> Tetrahydrofolate + L-Serine (R00945, EC 2.1.2.1). Catalysed by glycine hydroxymethyltransferase: glyA (C270_04455).
Step 2: 5,10-Methylenetetrahydrofolate <=> 5,10-Methenyltetrahydrofolate. 5,10-Methylenetetrahydrofolate + NADP+ <=> 5,10-Methenyltetrahydrofolate + NADPH (R01220, EC 1.5.1.5). Catalysed by methylenetetrahydrofolate dehydrogenase (NADP+) / methenyltetrahydrofolate cyclohydrolase: C270_02035.
Step 3: 5,10-Methenyltetrahydrofolate <=> 10-Formyltetrahydrofolate. 5,10-Methenyltetrahydrofolate + H2O <=> 10-Formyltetrahydrofolate + H+ (R01655, EC 3.5.4.9). Catalysed by methylenetetrahydrofolate dehydrogenase (NADP+) / methenyltetrahydrofolate cyclohydrolase: C270_02035.
Step 4: 10-Formyltetrahydrofolate => Tetrahydrofolate. Tetrahydrofolate + Formate + ATP <=> ADP + Orthophosphate + 10-Formyltetrahydrofolate (R00943, EC 6.3.4.3). Catalysed by formate--tetrahydrofolate ligase: C270_04955.

[Menaquinone biosynthesis, chorismate (+ polyprenyl-PP) => menaquinol (module M00116, partly present)]
Step 1: Chorismate <=> Isochorismate. Reaction R01717. No gene is listed for this step.
Step 2: Isochorismate => 2-Succinyl-5-enolpyruvyl-6-hydroxy-3-cyclohexene-1-carboxylate. Isochorismate + 2-Oxoglutarate <=> 2-Succinyl-5-enolpyruvyl-6-hydroxy-3-cyclohexene-1-carboxylate + CO2 (R08165, EC 2.2.1.9). Catalysed by 2-succinyl-5-enolpyruvyl-6-hydroxy-3-cyclohexene-1-carboxylate synthase: C270_03680.
Step 3: 2-Succinyl-5-enolpyruvyl-6-hydroxy-3-cyclohexene-1-carboxylate => (1R,6R)-6-Hydroxy-2-succinylcyclohexa-2,4-diene-1-carboxylate. 2-Succinyl-5-enolpyruvyl-6-hydroxy-3-cyclohexene-1-carboxylate <=> (1R,6R)-6-Hydroxy-2-succinylcyclohexa-2,4-diene-1-carboxylate + Pyruvate (R08166, EC 4.2.99.20). Catalysed by 2-succinyl-6-hydroxy-2,4-cyclohexadiene-1-carboxylate synthase: C270_03685.
Step 4: (1R,6R)-6-Hydroxy-2-succinylcyclohexa-2,4-diene-1-carboxylate => 2-Succinylbenzoate. 2-Succinylbenzoate + H2O <=> (1R,6R)-6-Hydroxy-2-succinylcyclohexa-2,4-diene-1-carboxylate (R04031, EC 4.2.1.113). Catalysed by o-succinylbenzoate synthase: C270_03690.
Step 5: 2-Succinylbenzoate => 2-Succinylbenzoyl-CoA. ATP + 2-Succinylbenzoate + CoA <=> AMP + Diphosphate + 2-Succinylbenzoyl-CoA (R04030, EC 6.2.1.26). Catalysed by o-succinylbenzoate---CoA ligase: C270_00195.
Step 6: 2-Succinylbenzoyl-CoA => 1,4-Dihydroxy-2-naphthoyl-CoA. 2-Succinylbenzoyl-CoA <=> 1,4-Dihydroxy-2-naphthoyl-CoA + H2O (R07263, EC 4.1.3.36). Catalysed by naphthoate synthase: C270_00120.
Step 7: 1,4-Dihydroxy-2-naphthoyl-CoA => 1,4-Dihydroxy-2-naphthoate. 1,4-Dihydroxy-2-naphthoyl-CoA + H2O <=> 1,4-Dihydroxy-2-naphthoate + CoA (R07262, EC 3.1.2.28). Catalysed by 1,4-dihydroxy-2-naphthoyl-CoA hydrolase: C270_00115.
Step 8: 1,4-Dihydroxy-2-naphthoate + all-trans-Polyprenyl diphosphate => Demethylmenaquinol. all-trans-Polyprenyl diphosphate + 1,4-Dihydroxy-2-naphthoate <=> Demethylmenaquinol + Diphosphate + CO2 (R10757, EC 2.5.1.74). Catalysed by 1,4-dihydroxy-2-naphthoate polyprenyltransferase: C270_01560.
Step 9: Demethylmenaquinol => Menaquinol. Demethylmenaquinol + S-Adenosyl-L-methionine <=> Menaquinol + S-Adenosyl-L-homocysteine (R09736, EC 2.1.1.163). Catalysed by demethylmenaquinone methyltransferase / 2-methoxy-6-polyprenyl-1,4-benzoquinol methylase: ubiE (C270_00200).

[De novo pyrimidine biosynthesis, glutamine (+ PRPP) => UMP (module M00051, partly present)]
Step 1: L-Glutamine => Carbamoyl phosphate. 2 ATP + L-Glutamine + HCO3- + H2O <=> 2 ADP + Orthophosphate + L-Glutamate + Carbamoyl phosphate (R00575, EC 6.3.5.5). Catalysed by carbamoyl-phosphate synthase large subunit: C270_03115, C270_03465; carbamoyl-phosphate synthase small subunit: C270_03110, C270_03460.
Step 2: Carbamoyl phosphate => N-Carbamoyl-L-aspartate. Carbamoyl phosphate + L-Aspartate <=> Orthophosphate + N-Carbamoyl-L-aspartate (R01397, EC 2.1.3.2). Catalysed by aspartate carbamoyltransferase catalytic subunit: pyrB (C270_03450).
Step 3: N-Carbamoyl-L-aspartate => (S)-Dihydroorotate. (S)-Dihydroorotate + H2O <=> N-Carbamoyl-L-aspartate (R01993, EC 3.5.2.3). Catalysed by dihydroorotase: C270_03455.
Step 4: (S)-Dihydroorotate => Orotate. (S)-Dihydroorotate + Fumarate <=> Orotate + Succinate (R01867, EC 1.3.98.1). Catalysed by dihydroorotate dehydrogenase (fumarate): C270_04425.
Step 5: Orotate + 5-Phospho-alpha-D-ribose 1-diphosphate => Orotidine 5'-phosphate. Orotidine 5'-phosphate + Diphosphate <=> Orotate + 5-Phospho-alpha-D-ribose 1-diphosphate (R01870, EC 2.4.2.10). Catalysed by orotate phosphoribosyltransferase: pyrE (C270_03475).
Step 6: Orotidine 5'-phosphate => UMP. Orotidine 5'-phosphate <=> UMP + CO2 (R00965, EC 4.1.1.23). Catalysed by orotidine-5'-phosphate decarboxylase: C270_03470.

[Pimeloyl-ACP biosynthesis, BioC-BioH pathway, malonyl-ACP => pimeloyl-ACP (module M00572, partly present)]
Step 1: Malonyl-[acyl-carrier protein] => Malonyl-[acp] methyl ester. Reaction R09543. No gene is listed for this step.
Step 2: Malonyl-[acp] methyl ester => 3-Ketoglutaryl-[acp] methyl ester. Malonyl-[acp] methyl ester + Malonyl-[acyl-carrier protein] <=> 3-Ketoglutaryl-[acp] methyl ester + CO2 + Acyl-carrier protein (R10115, EC 2.3.1.179). Catalysed by 3-oxoacyl-[acyl-carrier-protein] synthase II: C270_06460.
Step 3: 3-Ketoglutaryl-[acp] methyl ester => 3-Hydroxyglutaryl-[acp] methyl ester. 3-Ketoglutaryl-[acp] methyl ester + NADPH + H+ <=> 3-Hydroxyglutaryl-[acp] methyl ester + NADP+ (R10116, EC 1.1.1.100). Catalysed by 3-oxoacyl-[acyl-carrier protein] reductase: C270_00510, fabG (C270_03785), C270_04250, C270_06465.
Step 4: 3-Hydroxyglutaryl-[acp] methyl ester => Enoylglutaryl-[acp] methyl ester. 3-Hydroxyglutaryl-[acp] methyl ester <=> Enoylglutaryl-[acp] methyl ester + H2O (R10117, EC 4.2.1.59). Catalysed by 3-hydroxyacyl-[acyl-carrier-protein] dehydratase: C270_06450, C270_06495.
Step 5: Enoylglutaryl-[acp] methyl ester => Glutaryl-[acp] methyl ester. Reaction R10118. No gene is listed for this step.
Step 6: Glutaryl-[acp] methyl ester => 3-Ketopimeloyl-[acp] methyl ester. Glutaryl-[acp] methyl ester + Malonyl-[acyl-carrier protein] <=> 3-Ketopimeloyl-[acp] methyl ester + CO2 + Acyl-carrier protein (R10119, EC 2.3.1.179). Catalysed by 3-oxoacyl-[acyl-carrier-protein] synthase II: C270_06460.
Step 7: 3-Ketopimeloyl-[acp] methyl ester => 3-Hydroxypimeloyl-[acp] methyl ester. 3-Ketopimeloyl-[acp] methyl ester + NADPH + H+ <=> 3-Hydroxypimeloyl-[acp] methyl ester + NADP+ (R10120, EC 1.1.1.100). Catalysed by 3-oxoacyl-[acyl-carrier protein] reductase: C270_00510, fabG, C270_04250, C270_06465.
Step 8: 3-Hydroxypimeloyl-[acp] methyl ester => Enoylpimeloyl-[acp] methyl ester. 3-Hydroxypimeloyl-[acp] methyl ester <=> Enoylpimeloyl-[acp] methyl ester + H2O (R10121, EC 4.2.1.59). Catalysed by 3-hydroxyacyl-[acyl-carrier-protein] dehydratase: C270_06450, C270_06495.
Step 9: Enoylpimeloyl-[acp] methyl ester => Pimeloyl-[acyl-carrier protein] methyl ester. Reaction R10122. No gene is listed for this step.
Step 10: Pimeloyl-[acyl-carrier protein] methyl ester => Pimeloyl-[acyl-carrier protein]. Reaction R09725. No gene is listed for this step.

[Further reactions]
* L-Glutamate => L-Glutamyl-tRNA(Glu). tRNA(Glu) + L-Glutamate + ATP <=> L-Glutamyl-tRNA(Glu) + Diphosphate + AMP (R05578, EC 6.1.1.24). Catalysed by nondiscriminating glutamyl-tRNA synthetase: gltX (C270_07230).
* Riboflavin => FMN. ATP + Riboflavin <=> ADP + FMN (R00549, EC 2.7.1.26). Catalysed by riboflavin kinase / FMN adenylyltransferase: C270_03215.
* FMN => FAD. ATP + FMN <=> Diphosphate + FAD (R00161, EC 2.7.7.2). Catalysed by riboflavin kinase / FMN adenylyltransferase: C270_03215.
* 4-Amino-2-methyl-5-(phosphooxymethyl)pyrimidine => 4-Amino-5-hydroxymethyl-2-methylpyrimidine diphosphate. ATP + 4-Amino-2-methyl-5-(phosphooxymethyl)pyrimidine <=> ADP + 4-Amino-5-hydroxymethyl-2-methylpyrimidine diphosphate (R04509, EC 2.7.4.7). Catalysed by hydroxymethylpyrimidine/phosphomethylpyrimidine kinase: C270_06620, C270_07060.
* 4-Amino-5-hydroxymethyl-2-methylpyrimidine diphosphate + 2-(2-Carboxy-4-methylthiazol-5-yl)ethyl phosphate => Thiamin monophosphate. 4-Amino-5-hydroxymethyl-2-methylpyrimidine diphosphate + 2-(2-Carboxy-4-methylthiazol-5-yl)ethyl phosphate <=> Thiamin monophosphate + Diphosphate + CO2 (R10712, EC 2.5.1.3). Catalysed by thiamine-phosphate pyrophosphorylase: thiE (C270_06380), C270_06615.
* 2-Methoxy-6-all-trans-polyprenyl-1,4-benzoquinol => 5-Methoxy-2-methyl-3-(all-trans-polyprenyl)benzene-1,4-diol. S-Adenosyl-L-methionine + 2-Methoxy-6-all-trans-polyprenyl-1,4-benzoquinol <=> S-Adenosyl-L-homocysteine + 5-Methoxy-2-methyl-3-(all-trans-polyprenyl)benzene-1,4-diol (R09737, EC 2.1.1.201). Catalysed by demethylmenaquinone methyltransferase / 2-methoxy-6-polyprenyl-1,4-benzoquinol methylase: ubiE.
* Nicotinate D-ribonucleotide => Deamino-NAD+. ATP + Nicotinate D-ribonucleotide <=> Diphosphate + Deamino-NAD+ (R03005, EC 2.7.7.18). Catalysed by nicotinate-nucleotide adenylyltransferase: nadD (C270_06050).
* Deamino-NAD+ => NAD+. ATP + Deamino-NAD+ + Ammonia <=> AMP + Diphosphate + NAD+ (R00189, EC 6.3.1.5). Catalysed by NAD+ synthase: nadE (C270_05530).
* D-Fructose 6-phosphate => D-Mannose 6-phosphate. D-Mannose 6-phosphate <=> D-Fructose 6-phosphate (R00772, EC 5.3.1.8). Catalysed by mannose-6-phosphate isomerase: C270_01500.
* Dihydropteroate => Dihydrofolate. ATP + Dihydropteroate + L-Glutamate <=> ADP + Orthophosphate + Dihydrofolate (R02237, EC 6.3.2.12, 6.3.2.17). Catalysed by dihydrofolate synthase / folylpolyglutamate synthase: C270_03385, C270_06185.
* Dihydrofolate <=> Tetrahydrofolate. Tetrahydrofolate + NAD+ <=> Dihydrofolate + NADH + H+ (R00936, EC 1.5.1.3). Catalysed by dihydrofolate reductase: C270_04590.
* Dihydrofolate <=> Tetrahydrofolate. Tetrahydrofolate + NADP+ <=> Dihydrofolate + NADPH + H+ (R00939, EC 1.5.1.3). Catalysed by dihydrofolate reductase: C270_04590.
* D-Glucose 1-phosphate => UDP-glucose. UTP + D-Glucose 1-phosphate <=> Diphosphate + UDP-glucose (R00289, EC 2.7.7.9). Catalysed by UTP--glucose-1-phosphate uridylyltransferase: C270_02450.
* 2-Oxo-3-hydroxy-4-phosphobutanoate <=> O-Phospho-4-hydroxy-L-threonine. O-Phospho-4-hydroxy-L-threonine + 2-Oxoglutarate <=> 2-Oxo-3-hydroxy-4-phosphobutanoate + L-Glutamate (R05085, EC 2.6.1.52). Catalysed by phosphoserine aminotransferase: C270_05220.
* 2-Dehydropantoate => (R)-Pantoate. (R)-Pantoate + NADP+ <=> 2-Dehydropantoate + NADPH + H+ (R02472, EC 1.1.1.169). Catalysed by 2-dehydropantoate 2-reductase: C270_02730, C270_06995.
* Thiamine => Thiamin diphosphate. ATP + Thiamine <=> AMP + Thiamin diphosphate (R00619, EC 2.7.6.2). Catalysed by thiamine pyrophosphokinase: C270_05415.
* L-Valine <=> 3-Methyl-2-oxobutanoic acid. L-Valine + 2-Oxoglutarate <=> 3-Methyl-2-oxobutanoic acid + L-Glutamate (R01214, EC 2.6.1.42). Catalysed by branched-chain amino acid aminotransferase: C270_03365.
* L-Glutamate => gamma-L-Glutamyl-L-cysteine. ATP + L-Glutamate + L-Cysteine <=> ADP + Orthophosphate + gamma-L-Glutamyl-L-cysteine (R00894, EC 6.3.2.2). Catalysed by glutamate---cysteine ligase: C270_07705.
* Phylloquinone => Phylloquinol. Phylloquinone + NADH + H+ <=> Phylloquinol + NAD+ (R03816, EC 1.6.5.2). Catalysed by NAD(P)H dehydrogenase (quinone): C270_04190.
* 4-Methyl-5-(2-phosphooxyethyl)thiazole + 4-Amino-5-hydroxymethyl-2-methylpyrimidine diphosphate => Thiamin monophosphate. 4-Amino-5-hydroxymethyl-2-methylpyrimidine diphosphate + 4-Methyl-5-(2-phosphooxyethyl)thiazole <=> Diphosphate + Thiamin monophosphate (R03223, EC 2.5.1.3). Catalysed by thiamine-phosphate pyrophosphorylase: thiE, C270_06615.
* Menaquinone => Menaquinol. Menaquinone + H+ + NADH <=> Menaquinol + NAD+ (R02964, EC 1.6.5.2). Catalysed by NAD(P)H dehydrogenase (quinone): C270_04190.
* NAD+ => NADP+. ATP + NAD+ <=> ADP + NADP+ (R00104, EC 2.7.1.23). Catalysed by NAD+ kinase: ppnK (C270_02770).
* Dihydrofolate <=> Folate. Dihydrofolate + NAD+ <=> Folate + NADH + H+ (R02235, EC 1.5.1.3). Catalysed by dihydrofolate reductase: C270_04590.
* Folate => Tetrahydrofolate. Tetrahydrofolate + 2 NAD+ <=> Folate + 2 NADH + 2 H+ (R00937, EC 1.5.1.3). Catalysed by dihydrofolate reductase: C270_04590.
* Tetrahydrofolate <=> THF-L-glutamate. ATP + Tetrahydrofolate + L-Glutamate <=> ADP + Orthophosphate + THF-L-glutamate (R00942, EC 6.3.2.17). Catalysed by dihydrofolate synthase / folylpolyglutamate synthase: C270_03385, C270_06185.
* Folate => Tetrahydrofolate. Tetrahydrofolate + 2 NADP+ <=> Folate + 2 NADPH + 2 H+ (R00940, EC 1.5.1.3). Catalysed by dihydrofolate reductase: C270_04590.
* Dihydrofolate <=> Folate. Dihydrofolate + NADP+ <=> Folate + NADPH + H+ (R02236, EC 1.5.1.3). Catalysed by dihydrofolate reductase: C270_04590.
* Thiamine => 5-(2-Hydroxyethyl)-4-methylthiazole + 4-Amino-5-hydroxymethyl-2-methylpyrimidine. Thiamine + H2O <=> 4-Amino-5-hydroxymethyl-2-methylpyrimidine + 5-(2-Hydroxyethyl)-4-methylthiazole + H+ (R02133, EC 3.5.99.2). Catalysed by thiaminase (transcriptional activator TenA): C270_01710, C270_04125.
* 4-Amino-5-hydroxymethyl-2-methylpyrimidine => 4-Amino-2-methyl-5-(phosphooxymethyl)pyrimidine. ATP + 4-Amino-5-hydroxymethyl-2-methylpyrimidine <=> ADP + 4-Amino-2-methyl-5-(phosphooxymethyl)pyrimidine (R03471, EC 2.7.1.49). Catalysed by hydroxymethylpyrimidine/phosphomethylpyrimidine kinase: C270_06620, C270_07060.
* 5-(2-Hydroxyethyl)-4-methylthiazole => 4-Methyl-5-(2-phosphooxyethyl)thiazole. ATP + 5-(2-Hydroxyethyl)-4-methylthiazole <=> ADP + 4-Methyl-5-(2-phosphooxyethyl)thiazole (R04448, EC 2.7.1.50). Catalysed by hydroxyethylthiazole kinase: C270_04235, C270_06625.
* Enzyme N6-(dihydrolipoyl)lysine <=> Enzyme N6-(lipoyl)lysine. Enzyme N6-(dihydrolipoyl)lysine + NAD+ <=> Enzyme N6-(lipoyl)lysine + NADH + H+ (R07618, EC 1.8.1.4). Catalysed by dihydrolipoyl dehydrogenase: C270_05890.
* Pyridoxal <=> Pyridoxal phosphate. ATP + Pyridoxal <=> ADP + Pyridoxal phosphate (R00174, EC 2.7.1.35). Catalysed by pyridoxine kinase: C270_03665.
* L-Methionine => S-Adenosyl-L-methionine. Orthophosphate + Diphosphate + S-Adenosyl-L-methionine <=> ATP + L-Methionine + H2O (R00177, EC 2.5.1.6). Catalysed by S-adenosylmethionine synthetase: C270_01815.
* Nicotinate => Nicotinate D-ribonucleotide. Nicotinate D-ribonucleotide + Diphosphate + ADP + Orthophosphate <=> Nicotinate + 5-Phospho-alpha-D-ribose 1-diphosphate + ATP + H2O + H+ (R01724, EC 6.3.4.21). Catalysed by nicotinate phosphoribosyltransferase: C270_05525.
* Pyridoxine <=> Pyridoxine phosphate. ATP + Pyridoxine <=> ADP + Pyridoxine phosphate (R01909, EC 2.7.1.35). Catalysed by pyridoxine kinase: C270_03665.
* 7,8-Dihydrobiopterin => Tetrahydrobiopterin. Tetrahydrobiopterin + NADP+ <=> 7,8-Dihydrobiopterin + NADPH + H+ (R11765, EC 1.5.1.3). Catalysed by dihydrofolate reductase: C270_04590.
* THF-polyglutamate <=> THF-polyglutamate. ATP + THF-polyglutamate(n) + L-Glutamate <=> ADP + Orthophosphate + THF-polyglutamate(n+1) (R04241, EC 6.3.2.17). Catalysed by dihydrofolate synthase / folylpolyglutamate synthase: C270_03385, C270_06185.

[Modules complete in this genome]
* Adenine ribonucleotide biosynthesis, IMP => ADP,ATP (M00049)
* Pyrimidine ribonucleotide biosynthesis, UMP => UDP/UTP,CDP/CTP (M00052)
* C1-unit interconversion, prokaryotes (M00140)
* Coenzyme A biosynthesis, pantothenate => CoA (M00120)
